A KEGG organism pathway
Organism: Paenibacillus polymyxa E681 (Prokaryotes > Bacteria > Bacilli > Paenibacillus)
The steps and any description are KEGG's general ones. This genome's genes are matched to them by orthology.

Reactions:
UDP-glucose => UDP-glucuronate. UDP-glucose + H2O + 2 NAD+ <=> UDP-glucuronate + 2 NADH + 2 H+ (R00286, EC 1.1.1.22). Catalysed by UDPglucose 6-dehydrogenase: PPE_01134, PPE_01150.
L-Xylulose 5-phosphate => L-Ribulose 5-phosphate. L-Ribulose 5-phosphate <=> L-Xylulose 5-phosphate (R03244, EC 5.1.3.22). Catalysed by L-ribulose-5-phosphate 3-epimerase: PPE_02300.
L-Ribulose 5-phosphate <=> D-Xylulose 5-phosphate (R05850, EC 5.1.3.4). Catalysed by L-ribulose-5-phosphate 4-epimerase: araD (PPE_04845).
D-Glucuronolactone <=> D-Glucarate. D-Glucuronolactone + NAD+ + 2 H2O <=> D-Glucarate + NADH + H+ (R02957, EC 1.2.1.3). Catalysed by aldehyde dehydrogenase (NAD+): fusE (PPE_00079).
2,5-Dioxopentanoate <=> 2-Oxoglutarate. 2,5-Dioxopentanoate + NADP+ + H2O <=> 2-Oxoglutarate + NADPH + H+ (R00264, EC 1.2.1.3). Catalysed by aldehyde dehydrogenase (NAD+): fusE.

This pathway is Ascorbate and aldarate metabolism - Paenibacillus polymyxa E681.
KEGG pathway ppy00053
Class: Metabolism > Carbohydrate metabolism
